One subsystem of AGORA2 Paraclostridium bifermentans ATCC 638, a genome-scale metabolic model of Paraclostridium bifermentans ATCC 638, version 2.01: 151 reactions and 20 genes (part 1 of 2).
Reactions are grouped by the subsystem they have in other AGORA2 strains.

1. 14-methyl-hexa-decanoyl-ACP[acyl-carrier-protein] transferase, EC 2.3.1.180
   14-methyl-hexa-decanoyl-ACP + Coenzyme A <=> acyl carrier protein + fa12coa,Anteiso-C17:0 CoA Anteisoheptadecanoyl-CoA  (cytoplasm)
   Genes: Paraclostridium_bifermentans_ATCC_638__.RAST.CDS.2659

2. 2-methylbutanoyl-CoA[acyl-carrier-protein] transferase, EC 2.3.1.180
   2-methylbutanoyl-CoA(4-) + acyl carrier protein <=> 2-methylbutanoyl-ACP,2-methylbutyryl-ACP + Coenzyme A  (cytoplasm)
   Genes: Paraclostridium_bifermentans_ATCC_638__.RAST.CDS.2659

3. 12-methyl-tetra-decanoyl-ACP[acyl-carrier-protein] transferase, EC 2.3.1.180
   12-methyl-tetra-decanoyl-ACP + Coenzyme A <=> acyl carrier protein + fa4coa,Anteiso-C15:0 CoA Anteisopentadecanoyl-CoA  (cytoplasm)
   Genes: Paraclostridium_bifermentans_ATCC_638__.RAST.CDS.2659

4. 2-methylpropionyl-CoA[acyl-carrier-protein] transferase, EC 2.3.1.180
   acyl carrier protein + isobutyryl-CoA(4-) <=> 2-methylpropionyl-ACP,isobutyryl-ACP + Coenzyme A  (cytoplasm)
   Genes: Paraclostridium_bifermentans_ATCC_638__.RAST.CDS.2659

5. 14-methyl-pentadecanoyl-ACP[acyl-carrier-protein] transferase, EC 2.3.1.180
   14-methyl-pentadecanoyl-ACP + Coenzyme A <=> acyl carrier protein + fa6coa,Iso-C16:0 CoA Isohexadecanoyl-CoA  (cytoplasm)
   Genes: Paraclostridium_bifermentans_ATCC_638__.RAST.CDS.2659

6. 15-methyl-hexa-decanoyl-ACP[acyl-carrier-protein] transferase, EC 2.3.1.180
   15-methyl-hexa-decanoyl-ACP + Coenzyme A <=> acyl carrier protein + fa11coa, Iso-C17:0 CoA Isoheptadecanoyl-CoA  (cytoplasm)
   Genes: Paraclostridium_bifermentans_ATCC_638__.RAST.CDS.2659

7. 13-methyl-tetra-decanoyl-ACP[acyl-carrier-protein] transferase, EC 2.3.1.180
   13-methyl-tetra-decanoyl-ACP + Coenzyme A <=> acyl carrier protein + fa3coa,Iso-C15:0 CoA Isopentadecanoyl-CoA  (cytoplasm)
   Genes: Paraclostridium_bifermentans_ATCC_638__.RAST.CDS.2659

8. 12-methyl-tridecanoyl-ACP[acyl-carrier-protein] transferase, EC 2.3.1.180
   12-methyl-tridecanoyl-ACP + Coenzyme A <=> acyl carrier protein + fa1coa,Iso-C14:0 CoA Isotetradecanoyl-CoA  (cytoplasm)
   Genes: Paraclostridium_bifermentans_ATCC_638__.RAST.CDS.2659

9. 3-methylbutanoyl-CoA[acyl-carrier-protein] transferase, EC 2.3.1.180
   acyl carrier protein + Isovaleryl-CoA <=> 3-methylbutanoyl-ACP,isovaleryl-ACP + Coenzyme A  (cytoplasm)
   Genes: Paraclostridium_bifermentans_ATCC_638__.RAST.CDS.2659

10. hexadecanoyl-ACP[acyl-carrier-protein] transferase, EC 2.3.1.180
   Coenzyme A + Palmitoyl-ACP (n-C16:0ACP) <=> acyl carrier protein + Palmitoyl-CoA (n-C16:0CoA)  (cytoplasm)
   Genes: Paraclostridium_bifermentans_ATCC_638__.RAST.CDS.2659

11. stearyl-ACP[acyl-carrier-protein] transferase, EC 2.3.1.180
   Coenzyme A + Octadecanoyl-ACP (n-C18:0ACP) <=> acyl carrier protein + Stearoyl-CoA (n-C18:0CoA)  (cytoplasm)
   Genes: Paraclostridium_bifermentans_ATCC_638__.RAST.CDS.2659

12. tetradecanoyl-ACP[acyl-carrier-protein] transferase, EC 2.3.1.180
   Coenzyme A + Myristoyl-ACP (n-C14:0ACP) <=> acyl carrier protein + Tetradecanoyl-CoA (n-C14:0CoA)  (cytoplasm)
   Genes: Paraclostridium_bifermentans_ATCC_638__.RAST.CDS.2659

13. myristoyl-1-acylglycerol-3-phosphate O-acyltransferase, EC 2.3.1.51
   1-tetradecanoyl-sn-glycerol 3-phosphate + Tetradecanoyl-CoA (n-C14:0CoA) => Coenzyme A + 1,2-ditetradecanoyl-sn-glycerol 3-phosphate  (cytoplasm)
   Genes: Paraclostridium_bifermentans_ATCC_638__.RAST.CDS.1656 or Paraclostridium_bifermentans_ATCC_638__.RAST.CDS.1691

14. CDP-diacylglycerol synthetase (n-C14:0), EC 2.7.7.41
   CTP + proton + 1,2-ditetradecanoyl-sn-glycerol 3-phosphate => CDP-1,2-ditetradecanoylglycerol + Diphosphate  (cytoplasm)
   Genes: Paraclostridium_bifermentans_ATCC_638__.RAST.CDS.2361

15. Phosphatidylglycerol synthase (n-C14:0), EC 2.7.8.5
   CDP-1,2-ditetradecanoylglycerol + Glycerol 3-phosphate => CMP + proton + Phosphatidylglycerophosphate (ditetradecanoyl, n-C14:0)  (cytoplasm)
   Genes: Paraclostridium_bifermentans_ATCC_638__.RAST.CDS.944 or Paraclostridium_bifermentans_ATCC_638__.RAST.CDS.2375

16. stearoyl-1-acylglycerol-3-phosphate O-acyltransferase, EC 2.3.1.51
   1-octadecanoyl-sn-glycerol 3-phosphate + Stearoyl-CoA (n-C18:0CoA) => Coenzyme A + 1,2-dioctadecanoyl-sn-glycerol 3-phosphate  (cytoplasm)
   Genes: Paraclostridium_bifermentans_ATCC_638__.RAST.CDS.1691 or Paraclostridium_bifermentans_ATCC_638__.RAST.CDS.1656

17. CDP-diacylglycerol synthetase (n-C18:0), EC 2.7.7.41
   CTP + proton + 1,2-dioctadecanoyl-sn-glycerol 3-phosphate => CDP-1,2-dioctadecanoylglycerol + Diphosphate  (cytoplasm)
   Genes: Paraclostridium_bifermentans_ATCC_638__.RAST.CDS.2361

18. Phosphatidylglycerol synthase (n-C18:0), EC 2.7.8.5
   CDP-1,2-dioctadecanoylglycerol + Glycerol 3-phosphate => CMP + proton + Phosphatidylglycerophosphate (dioctadecanoyl, n-C18:0)  (cytoplasm)
   Genes: Paraclostridium_bifermentans_ATCC_638__.RAST.CDS.944 or Paraclostridium_bifermentans_ATCC_638__.RAST.CDS.2375

19. phosphatidylglycerol phosphate phosphatase (n-C18:0), EC 3.1.3.27
   Water + Phosphatidylglycerophosphate (dioctadecanoyl, n-C18:0) => Phosphatidylglycerol (dioctadecanoyl, n-C18:0) + hydrogenphosphate  (cytoplasm)

20. stearoyl-cardiolipin synthase, EC 2.7.8.-
   2 Phosphatidylglycerol (dioctadecanoyl, n-C18:0) <=> cardiolipin (tetraoctadecanoyl, n-C18:0) + Glycerol  (cytoplasm)
   Genes: Paraclostridium_bifermentans_ATCC_638__.RAST.CDS.168 or Paraclostridium_bifermentans_ATCC_638__.RAST.CDS.3053

21. myristoyl-cardiolipin synthase, EC 2.7.8.-
   2 Phosphatidylglycerol (ditetradecanoyl, n-C14:0) <=> cardiolipin (tetratetradecanoyl, n-C14:0) + Glycerol  (cytoplasm)
   Genes: Paraclostridium_bifermentans_ATCC_638__.RAST.CDS.168 or Paraclostridium_bifermentans_ATCC_638__.RAST.CDS.3053

22. palmitoyl-cardiolipin synthase, EC 2.7.8.-
   2 Phosphatidylglycerol (dihexadecanoyl, n-C16:0) <=> cardiolipin (tetrahexadecanoyl, n-C16:0) + Glycerol  (cytoplasm)
   Genes: Paraclostridium_bifermentans_ATCC_638__.RAST.CDS.3053 or Paraclostridium_bifermentans_ATCC_638__.RAST.CDS.168

23. anteisopentadecanoyl-cardiolipin synthase, EC 2.7.8.-
   2 Phosphatidylglycerol (12-methyl-tetradecanoyl, anteiso-C15) <=> cardiolipin (12-methyl-tetradecanoyl, anteiso-C15) + Glycerol  (cytoplasm)
   Genes: Paraclostridium_bifermentans_ATCC_638__.RAST.CDS.3053 or Paraclostridium_bifermentans_ATCC_638__.RAST.CDS.168

24. anteisoheptadecanoyl-cardiolipin synthase, EC 2.7.8.-
   2 Phosphatidylglycerol (14-methyl-hexadecanoyl, anteiso-C17) <=> cardiolipin (14-methyl-hexadecanoyl, anteiso-C17) + Glycerol  (cytoplasm)
   Genes: Paraclostridium_bifermentans_ATCC_638__.RAST.CDS.168 or Paraclostridium_bifermentans_ATCC_638__.RAST.CDS.3053

25. isotetradecanoyl-cardiolipin synthase, EC 2.7.8.-
   2 Phosphatidylglycerol (12-methyltridecanoyl, iso-C14) <=> cardiolipin (12-methyl-tridecanoyl, iso-C14) + Glycerol  (cytoplasm)
   Genes: Paraclostridium_bifermentans_ATCC_638__.RAST.CDS.168 or Paraclostridium_bifermentans_ATCC_638__.RAST.CDS.3053

26. isopentadecanoyl-cardiolipin synthase, EC 2.7.8.-
   2 Phosphatidylglycerol (13-methyltetradecanoyl, iso-C15) <=> cardiolipin (13-methyl-tetradecanoyl, iso-C15) + Glycerol  (cytoplasm)
   Genes: Paraclostridium_bifermentans_ATCC_638__.RAST.CDS.3053 or Paraclostridium_bifermentans_ATCC_638__.RAST.CDS.168

27. isohexadecanoyl-cardiolipin synthase, EC 2.7.8.-
   2 Phosphatidylglycerol (14-methylpentadecanoyl, iso-C16) <=> cardiolipin (14-methyl-pentadecanoyl, iso-C16) + Glycerol  (cytoplasm)
   Genes: Paraclostridium_bifermentans_ATCC_638__.RAST.CDS.168 or Paraclostridium_bifermentans_ATCC_638__.RAST.CDS.3053

28. isoheptadecanoyl-cardiolipin synthase, EC 2.7.8.-
   2 Phosphatidylglycerol (15-methyl-hexadecanoyl, iso-C17) <=> cardiolipin (15-methyl-hexadecanoyl, iso-C17) + Glycerol  (cytoplasm)
   Genes: Paraclostridium_bifermentans_ATCC_638__.RAST.CDS.3053 or Paraclostridium_bifermentans_ATCC_638__.RAST.CDS.168

29. Glycerol dehydrogenase, EC 1.1.1.6
   Glycerol + Nicotinamide adenine dinucleotide => glycerone + proton + Nicotinamide adenine dinucleotide - reduced  (cytoplasm)
   Genes: Paraclostridium_bifermentans_ATCC_638__.RAST.CDS.2841

30. dihydroxyacetone kinase, EC 2.7.1.29
   ATP + glycerone => ADP + Dihydroxyacetone phosphate + proton  (cytoplasm)
   Genes: Paraclostridium_bifermentans_ATCC_638__.RAST.CDS.2840

31. Glycerol-3-Phosphate Dehydrogenase (NAD), EC 1.1.1.94
   Glycerol 3-phosphate + Nicotinamide adenine dinucleotide <=> Dihydroxyacetone phosphate + proton + Nicotinamide adenine dinucleotide - reduced  (cytoplasm)
   Genes: Paraclostridium_bifermentans_ATCC_638__.RAST.CDS.2716

32. Glycerol Kinase, EC 2.7.1.30
   ATP + Glycerol => ADP + Glycerol 3-phosphate + proton  (cytoplasm)
   Genes: Paraclostridium_bifermentans_ATCC_638__.RAST.CDS.2393 or Paraclostridium_bifermentans_ATCC_638__.RAST.CDS.238

33. glycerol-3-phosphate acyltransferase (C12:0), EC 2.3.1.15
   Dodecanoyl-ACP (n-C12:0ACP) + Glycerol 3-phosphate => 1-acyl-sn-glycerol 3-phosphate(2-) + acyl carrier protein  (cytoplasm)
   Genes: Paraclostridium_bifermentans_ATCC_638__.RAST.CDS.2662 and Paraclostridium_bifermentans_ATCC_638__.RAST.CDS.2717

34. 1-tetradecanoyl-sn-glycerol 3-phosphate O-acyltransferase (n-C12:0), EC 2.3.1.51
   1-acyl-sn-glycerol 3-phosphate(2-) + Dodecanoyl-ACP (n-C12:0ACP) => acyl carrier protein + 1,2-didodecanoyl-sn-glycerol 3-phosphate  (cytoplasm)
   Genes: Paraclostridium_bifermentans_ATCC_638__.RAST.CDS.1691 or Paraclostridium_bifermentans_ATCC_638__.RAST.CDS.1656

35. CDP-diacylglycerol synthetase (n-C12:0), EC 2.7.7.41
   CTP + proton + 1,2-didodecanoyl-sn-glycerol 3-phosphate => CDP-1,2-didodecanoylglycerol + Diphosphate  (cytoplasm)
   Genes: Paraclostridium_bifermentans_ATCC_638__.RAST.CDS.2361

36. Phosphatidylglycerol synthase (n-C12:0), EC 2.7.8.5
   CDP-1,2-didodecanoylglycerol + Glycerol 3-phosphate => CMP + proton + Phosphatidylglycerophosphate (didodecanoyl, n-C12:0)  (cytoplasm)
   Genes: Paraclostridium_bifermentans_ATCC_638__.RAST.CDS.944 or Paraclostridium_bifermentans_ATCC_638__.RAST.CDS.2375

37. Lysophospholipase L1 (2-acylglycerophosphotidate, n-C12:0), EC 3.1.1.5
   1-acyl-sn-glycerol 3-phosphate(2-) + Water => laurate + Glycerol 3-phosphate + proton  (cytoplasm)
   Genes: Paraclostridium_bifermentans_ATCC_638__.RAST.CDS.1874

38. glycerol-3-phosphate acyltransferase (C14:0), EC 2.3.1.15
   Glycerol 3-phosphate + Myristoyl-ACP (n-C14:0ACP) => 1-tetradecanoyl-sn-glycerol 3-phosphate + acyl carrier protein  (cytoplasm)
   Genes: Paraclostridium_bifermentans_ATCC_638__.RAST.CDS.2662 and Paraclostridium_bifermentans_ATCC_638__.RAST.CDS.2717

39. 1-tetradecanoyl-sn-glycerol 3-phosphate O-acyltransferase (n-C14:0), EC 2.3.1.51
   1-tetradecanoyl-sn-glycerol 3-phosphate + Myristoyl-ACP (n-C14:0ACP) => acyl carrier protein + 1,2-ditetradecanoyl-sn-glycerol 3-phosphate  (cytoplasm)
   Genes: Paraclostridium_bifermentans_ATCC_638__.RAST.CDS.1691 or Paraclostridium_bifermentans_ATCC_638__.RAST.CDS.1656

40. Lysophospholipase L1 (2-acylglycerophosphotidate, n-C14:0), EC 3.1.1.5
   1-tetradecanoyl-sn-glycerol 3-phosphate + Water => Glycerol 3-phosphate + proton + tetradecanoate (n-C14:0)  (cytoplasm)
   Genes: Paraclostridium_bifermentans_ATCC_638__.RAST.CDS.1874

41. glycerol-3-phosphate acyltransferase (C14:1), EC 2.3.1.15
   Glycerol 3-phosphate + cis-tetradec-7-enoyl-[acyl-carrier protein] (n-C14:1) => 1-tetradec-7-enoyl-sn-glycerol 3-phosphate + acyl carrier protein  (cytoplasm)
   Genes: Paraclostridium_bifermentans_ATCC_638__.RAST.CDS.2717 and Paraclostridium_bifermentans_ATCC_638__.RAST.CDS.2662

42. 1-tetradec-7-enoyl-sn-glycerol 3-phosphate O-acyltransferase (n-C14:1), EC 2.3.1.51
   1-tetradec-7-enoyl-sn-glycerol 3-phosphate + cis-tetradec-7-enoyl-[acyl-carrier protein] (n-C14:1) => acyl carrier protein + 1,2-ditetradec-7-enoyl-sn-glycerol 3-phosphate  (cytoplasm)
   Genes: Paraclostridium_bifermentans_ATCC_638__.RAST.CDS.1691 or Paraclostridium_bifermentans_ATCC_638__.RAST.CDS.1656

43. CDP-diacylglycerol synthetase (n-C14:1), EC 2.7.7.41
   CTP + proton + 1,2-ditetradec-7-enoyl-sn-glycerol 3-phosphate => CDP-1,2-ditetradec-7-enoylglycerol + Diphosphate  (cytoplasm)
   Genes: Paraclostridium_bifermentans_ATCC_638__.RAST.CDS.2361

44. Phosphatidylglycerol synthase (n-C14:1), EC 2.7.8.5
   CDP-1,2-ditetradec-7-enoylglycerol + Glycerol 3-phosphate => CMP + proton + Phosphatidylglycerophosphate (ditetradec-7-enoyl, n-C14:1)  (cytoplasm)
   Genes: Paraclostridium_bifermentans_ATCC_638__.RAST.CDS.944 or Paraclostridium_bifermentans_ATCC_638__.RAST.CDS.2375

45. Lysophospholipase L1 (2-acylglycerophosphotidate, n-C14:1), EC 3.1.1.5
   1-tetradec-7-enoyl-sn-glycerol 3-phosphate + Water => Glycerol 3-phosphate + proton + tetradecenoate (n-C14:1)  (cytoplasm)
   Genes: Paraclostridium_bifermentans_ATCC_638__.RAST.CDS.1874

46. glycerol-3-phosphate acyltransferase (C16:0), EC 2.3.1.15
   Glycerol 3-phosphate + Palmitoyl-ACP (n-C16:0ACP) => 1-hexadecanoyl-sn-glycerol 3-phosphate + acyl carrier protein  (cytoplasm)
   Genes: Paraclostridium_bifermentans_ATCC_638__.RAST.CDS.2717 and Paraclostridium_bifermentans_ATCC_638__.RAST.CDS.2662

47. palmitoyl-1-acylglycerol-3-phosphate O-acyltransferase, EC 2.3.1.51
   1-hexadecanoyl-sn-glycerol 3-phosphate + Palmitoyl-CoA (n-C16:0CoA) => Coenzyme A + 1,2-dihexadecanoyl-sn-glycerol 3-phosphate  (cytoplasm)
   Genes: Paraclostridium_bifermentans_ATCC_638__.RAST.CDS.1656 or Paraclostridium_bifermentans_ATCC_638__.RAST.CDS.1691

48. CDP-diacylglycerol synthetase (n-C16:0), EC 2.7.7.41
   CTP + proton + 1,2-dihexadecanoyl-sn-glycerol 3-phosphate => CDP-1,2-dihexadecanoylglycerol + Diphosphate  (cytoplasm)
   Genes: Paraclostridium_bifermentans_ATCC_638__.RAST.CDS.2361

49. Phosphatidylglycerol synthase (n-C16:0), EC 2.7.8.5
   CDP-1,2-dihexadecanoylglycerol + Glycerol 3-phosphate => CMP + proton + Phosphatidylglycerophosphate (dihexadecanoyl, n-C16:0)  (cytoplasm)
   Genes: Paraclostridium_bifermentans_ATCC_638__.RAST.CDS.2375 or Paraclostridium_bifermentans_ATCC_638__.RAST.CDS.944

50. 1-hexadecanoyl-sn-glycerol 3-phosphate O-acyltransferase (n-C16:0), EC 2.3.1.51
   1-hexadecanoyl-sn-glycerol 3-phosphate + Palmitoyl-ACP (n-C16:0ACP) => acyl carrier protein + 1,2-dihexadecanoyl-sn-glycerol 3-phosphate  (cytoplasm)
   Genes: Paraclostridium_bifermentans_ATCC_638__.RAST.CDS.1691 or Paraclostridium_bifermentans_ATCC_638__.RAST.CDS.1656

51. Lysophospholipase L1 (2-acylglycerophosphotidate, n-C16:0), EC 3.1.1.5
   1-hexadecanoyl-sn-glycerol 3-phosphate + Water => Glycerol 3-phosphate + proton + Hexadecanoate (n-C16:0)  (cytoplasm)
   Genes: Paraclostridium_bifermentans_ATCC_638__.RAST.CDS.1874

52. glycerol-3-phosphate acyltransferase (C16:1), EC 2.3.1.15
   Glycerol 3-phosphate + cis-hexadec-9-enoyl-[acyl-carrier protein] (n-C16:1) => 1-hexadec-9-enoyl-sn-glycerol 3-phosphate + acyl carrier protein  (cytoplasm)
   Genes: Paraclostridium_bifermentans_ATCC_638__.RAST.CDS.2717 and Paraclostridium_bifermentans_ATCC_638__.RAST.CDS.2662

53. 1-hexadec-7-enoyl-sn-glycerol 3-phosphate O-acyltransferase (n-C16:1), EC 2.3.1.51
   1-hexadec-9-enoyl-sn-glycerol 3-phosphate + cis-hexadec-9-enoyl-[acyl-carrier protein] (n-C16:1) => acyl carrier protein + 1,2-dihexadec-9-enoyl-sn-glycerol 3-phosphate  (cytoplasm)
   Genes: Paraclostridium_bifermentans_ATCC_638__.RAST.CDS.1656 or Paraclostridium_bifermentans_ATCC_638__.RAST.CDS.1691

54. CDP-diacylglycerol synthetase (n-C16:1), EC 2.7.7.41
   CTP + proton + 1,2-dihexadec-9-enoyl-sn-glycerol 3-phosphate => CDP-1,2-dihexadec-9-enoylglycerol + Diphosphate  (cytoplasm)
   Genes: Paraclostridium_bifermentans_ATCC_638__.RAST.CDS.2361

55. Phosphatidylglycerol synthase (n-C16:1), EC 2.7.8.5
   CDP-1,2-dihexadec-9-enoylglycerol + Glycerol 3-phosphate => CMP + proton + Phosphatidylglycerophosphate (dihexadec-9-enoyl, n-C16:1)  (cytoplasm)
   Genes: Paraclostridium_bifermentans_ATCC_638__.RAST.CDS.944 or Paraclostridium_bifermentans_ATCC_638__.RAST.CDS.2375

56. Lysophospholipase L1 (2-acylglycerophosphotidate, n-C16:1), EC 3.1.1.5
   1-hexadec-9-enoyl-sn-glycerol 3-phosphate + Water => Glycerol 3-phosphate + proton + Hexadecenoate (n-C16:1)  (cytoplasm)
   Genes: Paraclostridium_bifermentans_ATCC_638__.RAST.CDS.1874

57. glycerol-3-phosphate acyltransferase (C18:0), EC 2.3.1.15
   Glycerol 3-phosphate + Octadecanoyl-ACP (n-C18:0ACP) => 1-octadecanoyl-sn-glycerol 3-phosphate + acyl carrier protein  (cytoplasm)
   Genes: Paraclostridium_bifermentans_ATCC_638__.RAST.CDS.2717 and Paraclostridium_bifermentans_ATCC_638__.RAST.CDS.2662

58. 1-octadecanoyl-sn-glycerol 3-phosphate O-acyltransferase (n-C18:0), EC 2.3.1.51
   1-octadecanoyl-sn-glycerol 3-phosphate + Octadecanoyl-ACP (n-C18:0ACP) => acyl carrier protein + 1,2-dioctadecanoyl-sn-glycerol 3-phosphate  (cytoplasm)
   Genes: Paraclostridium_bifermentans_ATCC_638__.RAST.CDS.1656 or Paraclostridium_bifermentans_ATCC_638__.RAST.CDS.1691

59. Lysophospholipase L1 (2-acylglycerophosphotidate, n-C18:0), EC 3.1.1.5
   1-octadecanoyl-sn-glycerol 3-phosphate + Water => Glycerol 3-phosphate + proton + octadecanoate (n-C18:0)  (cytoplasm)
   Genes: Paraclostridium_bifermentans_ATCC_638__.RAST.CDS.1874

60. glycerol-3-phosphate acyltransferase (C18:1), EC 2.3.1.15
   Glycerol 3-phosphate + cis-octadec-11-enoyl-[acyl-carrier protein] (n-C18:1) => 1-octadec-11-enoyl-sn-glycerol 3-phosphate + acyl carrier protein  (cytoplasm)
   Genes: Paraclostridium_bifermentans_ATCC_638__.RAST.CDS.2662 and Paraclostridium_bifermentans_ATCC_638__.RAST.CDS.2717

61. 1-octadec-7-enoyl-sn-glycerol 3-phosphate O-acyltransferase (n-C18:1), EC 2.3.1.51
   1-octadec-11-enoyl-sn-glycerol 3-phosphate + cis-octadec-11-enoyl-[acyl-carrier protein] (n-C18:1) => acyl carrier protein + 1,2-dioctadec-11-enoyl-sn-glycerol 3-phosphate  (cytoplasm)
   Genes: Paraclostridium_bifermentans_ATCC_638__.RAST.CDS.1656 or Paraclostridium_bifermentans_ATCC_638__.RAST.CDS.1691

62. CDP-diacylglycerol synthetase (n-C18:1), EC 2.7.7.41
   CTP + proton + 1,2-dioctadec-11-enoyl-sn-glycerol 3-phosphate => CDP-1,2-dioctadec-11-enoylglycerol + Diphosphate  (cytoplasm)
   Genes: Paraclostridium_bifermentans_ATCC_638__.RAST.CDS.2361

63. Phosphatidylglycerol synthase (n-C18:1), EC 2.7.8.5
   CDP-1,2-dioctadec-11-enoylglycerol + Glycerol 3-phosphate => CMP + proton + Phosphatidylglycerophosphate (dioctadec-11-enoyl, n-C18:1)  (cytoplasm)
   Genes: Paraclostridium_bifermentans_ATCC_638__.RAST.CDS.2375 or Paraclostridium_bifermentans_ATCC_638__.RAST.CDS.944

64. Lysophospholipase L1 (2-acylglycerophosphotidate, n-C18:1), EC 3.1.1.5
   1-octadec-11-enoyl-sn-glycerol 3-phosphate + Water => Glycerol 3-phosphate + proton + octadecenoate (n-C18:1)  (cytoplasm)
   Genes: Paraclostridium_bifermentans_ATCC_638__.RAST.CDS.1874

65. anteisopentadecanoyl-glycerol-3-phosphate O-acyltransferase, EC 2.3.1.15
   fa4coa,Anteiso-C15:0 CoA Anteisopentadecanoyl-CoA + Glycerol 3-phosphate + proton => 1-anteisopentadecanoyl-sn-glycerol 3-phosphate (12-methyl-tetradecanoyl, anteiso-C15) + Coenzyme A  (cytoplasm)
   Genes: Paraclostridium_bifermentans_ATCC_638__.RAST.CDS.2717 and Paraclostridium_bifermentans_ATCC_638__.RAST.CDS.2662

66. anteisopentadecanoyl-1-acylglycerol-3-phosphate O-acyltransferase, EC 2.3.1.51
   1-anteisopentadecanoyl-sn-glycerol 3-phosphate (12-methyl-tetradecanoyl, anteiso-C15) + fa4coa,Anteiso-C15:0 CoA Anteisopentadecanoyl-CoA => Coenzyme A + proton + 1,2-dianteisopentadecanoyl-sn-glycerol 3-phosphate (12-methyl-tetradecanoyl, anteiso-C15)  (cytoplasm)
   Genes: Paraclostridium_bifermentans_ATCC_638__.RAST.CDS.1656 or Paraclostridium_bifermentans_ATCC_638__.RAST.CDS.1691

67. anteisopentadecanoyl-phosphatidate cytidylyltransferase, EC 2.7.7.41
   CTP + proton + 1,2-dianteisopentadecanoyl-sn-glycerol 3-phosphate (12-methyl-tetradecanoyl, anteiso-C15) => CDP-1,2-dianteisopentadecanoylglycerol (12-methyl-tetradecanoyl, anteiso-C15) + Diphosphate  (cytoplasm)
   Genes: Paraclostridium_bifermentans_ATCC_638__.RAST.CDS.2361

68. anteisopentadecanoyl-CDPdiacylglycerolsn-glycerol-3-phosphate 3-phosphatidyltransferase, EC 2.7.8.5
   CDP-1,2-dianteisopentadecanoylglycerol (12-methyl-tetradecanoyl, anteiso-C15) + Glycerol 3-phosphate => CMP + proton + Phosphatidylglycerophosphate (12-methyl-tetradecanoyl, anteiso-C15)  (cytoplasm)
   Genes: Paraclostridium_bifermentans_ATCC_638__.RAST.CDS.2375 or Paraclostridium_bifermentans_ATCC_638__.RAST.CDS.944

69. anteisoheptadecanoyl-glycerol-3-phosphate O-acyltransferase, EC 2.3.1.15
   fa12coa,Anteiso-C17:0 CoA Anteisoheptadecanoyl-CoA + Glycerol 3-phosphate => 1-anteisoheptadecanoyl-sn-glycerol 3-phosphate (14-methyl-hexadecanoyl, anteiso-C17) + Coenzyme A  (cytoplasm)
   Genes: Paraclostridium_bifermentans_ATCC_638__.RAST.CDS.2662 and Paraclostridium_bifermentans_ATCC_638__.RAST.CDS.2717

70. anteisoheptadecanoyl-1-acylglycerol-3-phosphate O-acyltransferase, EC 2.3.1.51
   1-anteisoheptadecanoyl-sn-glycerol 3-phosphate (14-methyl-hexadecanoyl, anteiso-C17) + fa12coa,Anteiso-C17:0 CoA Anteisoheptadecanoyl-CoA => Coenzyme A + 1,2-dianteisoheptadecanoyl-sn-glycerol 3-phosphate (14-methyl-hexadecanoyl, anteiso-C17)  (cytoplasm)
   Genes: Paraclostridium_bifermentans_ATCC_638__.RAST.CDS.1691 or Paraclostridium_bifermentans_ATCC_638__.RAST.CDS.1656

71. anteisoheptadecanoyl-phosphatidate cytidylyltransferase, EC 2.7.7.41
   CTP + proton + 1,2-dianteisoheptadecanoyl-sn-glycerol 3-phosphate (14-methyl-hexadecanoyl, anteiso-C17) => CDP-1,2-dianteisoheptadecanoylglycerol (14-methyl-hexadecanoyl, anteiso-C17) + Diphosphate  (cytoplasm)
   Genes: Paraclostridium_bifermentans_ATCC_638__.RAST.CDS.2361

72. anteisoheptadecanoyl-CDPdiacylglycerolsn-glycerol-3-phosphate 3-phosphatidyltransferase, EC 2.7.8.5
   CDP-1,2-dianteisoheptadecanoylglycerol (14-methyl-hexadecanoyl, anteiso-C17) + Glycerol 3-phosphate => CMP + proton + Phosphatidylglycerophosphate (14-methyl-hexadecanoyl, anteiso-C17)  (cytoplasm)
   Genes: Paraclostridium_bifermentans_ATCC_638__.RAST.CDS.944 or Paraclostridium_bifermentans_ATCC_638__.RAST.CDS.2375

73. anteisoheptadecanoyl-Phosphatidylglycerophosphate phosphohydrolase, EC 3.1.3.27
   Water + Phosphatidylglycerophosphate (14-methyl-hexadecanoyl, anteiso-C17) => Phosphatidylglycerol (14-methyl-hexadecanoyl, anteiso-C17) + hydrogenphosphate  (cytoplasm)

74. anteisoheptadecanoyl-CDPdiacylglycerol-serine O-phosphatidyltransferase, EC 2.7.8.8
   CDP-1,2-dianteisoheptadecanoylglycerol (14-methyl-hexadecanoyl, anteiso-C17) + L-serine => CMP + proton + Phosphatidylserine (14-methyl-hexadecanoyl, anteiso-C17)  (cytoplasm)

Subsystem: Glycerophospholipid metabolism